One subsystem of modelKMX_Hemoglobin (edkerk/pcSecYeastSpecies), a genome-scale metabolic model of an organism or community that the file does not name: 21465 reactions and 269 genes (part 74 of 97).
The model file names no subsystems; reactions are grouped by the subsystem or pathway that their identifiers have in BiGG, VMH, KEGG or MetaCyc, so a group may be only a fragment of its pathway.

15399. active diffusion: ethanol [c]=>[e]
   ATP [cytoplasm] + H2O [cytoplasm] + ethanol [cytoplasm] => H+ [cytoplasm] + ADP [cytoplasm] + phosphate [cytoplasm] + ethanol [extracellular]
   Genes: KLMA_40245

15400. active diffusion: ethanol [e]=>[c]
   ATP [cytoplasm] + H2O [cytoplasm] + ethanol [extracellular] => H+ [cytoplasm] + ADP [cytoplasm] + ethanol [cytoplasm] + phosphate [cytoplasm]
   Genes: KLMA_10653

15401. active diffusion: ethanol [c]=>[e]
   ATP [cytoplasm] + H2O [cytoplasm] + ethanol [cytoplasm] => H+ [cytoplasm] + ADP [cytoplasm] + phosphate [cytoplasm] + ethanol [extracellular]
   Genes: KLMA_10653

15402. antiport: ethanol vs H+ [e]<=>[c]
   H+ [cytoplasm] + ethanol [extracellular] => ethanol [cytoplasm] + H+ [extracellular]
   Genes: KLMA_30001

15403. antiport: ethanol vs H+ [e]<=>[c]
   ethanol [cytoplasm] + H+ [extracellular] => H+ [cytoplasm] + ethanol [extracellular]
   Genes: KLMA_30001

15404. antiport: ethanol vs H+ [e]<=>[c]
   H+ [cytoplasm] + ethanol [extracellular] => ethanol [cytoplasm] + H+ [extracellular]
   Genes: KLMA_50001

15405. antiport: ethanol vs H+ [e]<=>[c]
   ethanol [cytoplasm] + H+ [extracellular] => H+ [cytoplasm] + ethanol [extracellular]
   Genes: KLMA_50001

15406. antiport: ethanol vs H+ [e]<=>[c]
   H+ [cytoplasm] + ethanol [extracellular] => ethanol [cytoplasm] + H+ [extracellular]
   Genes: KLMA_50327

15407. antiport: ethanol vs H+ [e]<=>[c]
   ethanol [cytoplasm] + H+ [extracellular] => H+ [cytoplasm] + ethanol [extracellular]
   Genes: KLMA_50327

15408. antiport: ethanol vs H+ [e]<=>[c]
   H+ [cytoplasm] + ethanol [extracellular] => ethanol [cytoplasm] + H+ [extracellular]
   Genes: KLMA_60558

15409. antiport: ethanol vs H+ [e]<=>[c]
   ethanol [cytoplasm] + H+ [extracellular] => H+ [cytoplasm] + ethanol [extracellular]
   Genes: KLMA_60558

15410. antiport: ethanol vs H+ [e]<=>[c]
   H+ [cytoplasm] + ethanol [extracellular] => ethanol [cytoplasm] + H+ [extracellular]
   Genes: KLMA_70001

15411. antiport: ethanol vs H+ [e]<=>[c]
   ethanol [cytoplasm] + H+ [extracellular] => H+ [cytoplasm] + ethanol [extracellular]
   Genes: KLMA_70001

15412. antiport: ethanol vs H+ [e]<=>[c]
   H+ [cytoplasm] + ethanol [extracellular] => ethanol [cytoplasm] + H+ [extracellular]
   Genes: KLMA_50233

15413. antiport: ethanol vs H+ [e]<=>[c]
   ethanol [cytoplasm] + H+ [extracellular] => H+ [cytoplasm] + ethanol [extracellular]
   Genes: KLMA_50233

15414. antiport: ethanol vs H+ [e]<=>[c]
   H+ [cytoplasm] + ethanol [extracellular] => ethanol [cytoplasm] + H+ [extracellular]
   Genes: KLMA_30276

15415. antiport: ethanol vs H+ [e]<=>[c]
   ethanol [cytoplasm] + H+ [extracellular] => H+ [cytoplasm] + ethanol [extracellular]
   Genes: KLMA_30276

15416. antiport: ethanol vs H+ [e]<=>[c]
   H+ [cytoplasm] + ethanol [extracellular] => ethanol [cytoplasm] + H+ [extracellular]
   Genes: KLMA_40096

15417. antiport: ethanol vs H+ [e]<=>[c]
   ethanol [cytoplasm] + H+ [extracellular] => H+ [cytoplasm] + ethanol [extracellular]
   Genes: KLMA_40096

15418. antiport: ethanol vs H+ [e]<=>[c]
   H+ [cytoplasm] + ethanol [extracellular] => ethanol [cytoplasm] + H+ [extracellular]
   Genes: KLMA_20544

15419. antiport: ethanol vs H+ [e]<=>[c]
   ethanol [cytoplasm] + H+ [extracellular] => H+ [cytoplasm] + ethanol [extracellular]
   Genes: KLMA_20544

15420. antiport: ethanol vs H+ [e]<=>[c]
   H+ [cytoplasm] + ethanol [extracellular] => ethanol [cytoplasm] + H+ [extracellular]
   Genes: KLMA_20151

15421. antiport: ethanol vs H+ [e]<=>[c]
   ethanol [cytoplasm] + H+ [extracellular] => H+ [cytoplasm] + ethanol [extracellular]
   Genes: KLMA_20151

15422. antiport: ethanol vs H+ [e]<=>[c]
   H+ [cytoplasm] + ethanol [extracellular] => ethanol [cytoplasm] + H+ [extracellular]
   Genes: KLMA_80174

15423. antiport: ethanol vs H+ [e]<=>[c]
   ethanol [cytoplasm] + H+ [extracellular] => H+ [cytoplasm] + ethanol [extracellular]
   Genes: KLMA_80174

15424. antiport: ethanol vs H+ [e]<=>[c]
   H+ [cytoplasm] + ethanol [extracellular] => ethanol [cytoplasm] + H+ [extracellular]
   Genes: KLMA_40084

15425. antiport: ethanol vs H+ [e]<=>[c]
   ethanol [cytoplasm] + H+ [extracellular] => H+ [cytoplasm] + ethanol [extracellular]
   Genes: KLMA_40084

15426. antiport: ethanol vs H+ [e]<=>[c]
   H+ [cytoplasm] + ethanol [extracellular] => ethanol [cytoplasm] + H+ [extracellular]
   Genes: KLMA_50139

15427. antiport: ethanol vs H+ [e]<=>[c]
   ethanol [cytoplasm] + H+ [extracellular] => H+ [cytoplasm] + ethanol [extracellular]
   Genes: KLMA_50139

15428. antiport: ethanol vs H+ [e]<=>[c]
   H+ [cytoplasm] + ethanol [extracellular] => ethanol [cytoplasm] + H+ [extracellular]
   Genes: KLMA_10519

15429. antiport: ethanol vs H+ [e]<=>[c]
   ethanol [cytoplasm] + H+ [extracellular] => H+ [cytoplasm] + ethanol [extracellular]
   Genes: KLMA_10519

15430. antiport: ethanol vs H+ [e]<=>[c]
   H+ [cytoplasm] + ethanol [extracellular] => ethanol [cytoplasm] + H+ [extracellular]
   Genes: KLMA_10008

15431. antiport: ethanol vs H+ [e]<=>[c]
   ethanol [cytoplasm] + H+ [extracellular] => H+ [cytoplasm] + ethanol [extracellular]
   Genes: KLMA_10008

15432. antiport: ethanol vs H+ [e]<=>[c]
   H+ [cytoplasm] + ethanol [extracellular] => ethanol [cytoplasm] + H+ [extracellular]
   Genes: KLMA_10010

15433. antiport: ethanol vs H+ [e]<=>[c]
   ethanol [cytoplasm] + H+ [extracellular] => H+ [cytoplasm] + ethanol [extracellular]
   Genes: KLMA_10010

15434. antiport: ethanol vs H+ [e]<=>[c]
   H+ [cytoplasm] + ethanol [extracellular] => ethanol [cytoplasm] + H+ [extracellular]
   Genes: KLMA_40087

15435. antiport: ethanol vs H+ [e]<=>[c]
   ethanol [cytoplasm] + H+ [extracellular] => H+ [cytoplasm] + ethanol [extracellular]
   Genes: KLMA_40087

15436. antiport: ethanol vs H+ [e]<=>[c]
   H+ [cytoplasm] + ethanol [extracellular] => ethanol [cytoplasm] + H+ [extracellular]
   Genes: KLMA_10789

15437. antiport: ethanol vs H+ [e]<=>[c]
   ethanol [cytoplasm] + H+ [extracellular] => H+ [cytoplasm] + ethanol [extracellular]
   Genes: KLMA_10789

15438. antiport: ethanol vs H+ [e]<=>[c]
   H+ [cytoplasm] + ethanol [extracellular] => ethanol [cytoplasm] + H+ [extracellular]
   Genes: KLMA_40627

15439. antiport: ethanol vs H+ [e]<=>[c]
   ethanol [cytoplasm] + H+ [extracellular] => H+ [cytoplasm] + ethanol [extracellular]
   Genes: KLMA_40627

15440. antiport: ethanol vs H+ [e]<=>[c]
   H+ [cytoplasm] + ethanol [extracellular] => ethanol [cytoplasm] + H+ [extracellular]
   Genes: KLMA_80071

15441. antiport: ethanol vs H+ [e]<=>[c]
   ethanol [cytoplasm] + H+ [extracellular] => H+ [cytoplasm] + ethanol [extracellular]
   Genes: KLMA_80071

15442. antiport: ethanol vs H+ [e]<=>[c]
   H+ [cytoplasm] + ethanol [extracellular] => ethanol [cytoplasm] + H+ [extracellular]
   Genes: KLMA_10009

15443. antiport: ethanol vs H+ [e]<=>[c]
   ethanol [cytoplasm] + H+ [extracellular] => H+ [cytoplasm] + ethanol [extracellular]
   Genes: KLMA_10009

15444. diffusion: ethanol[c]<=>[m]
   ethanol [cytoplasm] <=> ethanol [mitochondrion]

15445. active diffusion: histamine [c]=>[e]
   ATP [cytoplasm] + H2O [cytoplasm] + histamine [cytoplasm] => H+ [cytoplasm] + ADP [cytoplasm] + phosphate [cytoplasm] + histamine [extracellular]
   Genes: KLMA_10678

15446. antiport: H+ vs histamine [e]<=>[c]
   H+ [cytoplasm] + histamine [extracellular] => H+ [extracellular] + histamine [cytoplasm]
   Genes: KLMA_50139

15447. active diffusion: histamine [c]=>[e]
   ATP [cytoplasm] + H2O [cytoplasm] + histamine [cytoplasm] => H+ [cytoplasm] + ADP [cytoplasm] + phosphate [cytoplasm] + histamine [extracellular]
   Genes: KLMA_40176

15448. antiport: H+ vs histamine [e]<=>[c]
   H+ [cytoplasm] + histamine [extracellular] => H+ [extracellular] + histamine [cytoplasm]
   Genes: KLMA_10519

15449. active diffusion: histamine [c]=>[e]
   ATP [cytoplasm] + H2O [cytoplasm] + histamine [cytoplasm] => H+ [cytoplasm] + ADP [cytoplasm] + phosphate [cytoplasm] + histamine [extracellular]
   Genes: KLMA_10655

15450. antiport: H+ vs histamine [e]<=>[c]
   H+ [cytoplasm] + histamine [extracellular] => H+ [extracellular] + histamine [cytoplasm]
   Genes: KLMA_10008

15451. active diffusion: histamine [c]=>[e]
   ATP [cytoplasm] + H2O [cytoplasm] + histamine [cytoplasm] => H+ [cytoplasm] + ADP [cytoplasm] + phosphate [cytoplasm] + histamine [extracellular]
   Genes: KLMA_10089

15452. antiport: H+ vs histamine [e]<=>[c]
   H+ [cytoplasm] + histamine [extracellular] => H+ [extracellular] + histamine [cytoplasm]
   Genes: KLMA_10010

15453. active diffusion: histamine [c]=>[e]
   ATP [cytoplasm] + H2O [cytoplasm] + histamine [cytoplasm] => H+ [cytoplasm] + ADP [cytoplasm] + phosphate [cytoplasm] + histamine [extracellular]
   Genes: KLMA_80021

15454. antiport: H+ vs histamine [e]<=>[c]
   H+ [cytoplasm] + histamine [extracellular] => H+ [extracellular] + histamine [cytoplasm]
   Genes: KLMA_40087

15455. active diffusion: histamine [c]=>[e]
   ATP [cytoplasm] + H2O [cytoplasm] + histamine [cytoplasm] => H+ [cytoplasm] + ADP [cytoplasm] + phosphate [cytoplasm] + histamine [extracellular]
   Genes: KLMA_40244

15456. antiport: H+ vs histamine [e]<=>[c]
   H+ [cytoplasm] + histamine [extracellular] => H+ [extracellular] + histamine [cytoplasm]
   Genes: KLMA_40627

15457. active diffusion: histamine [c]=>[e]
   ATP [cytoplasm] + H2O [cytoplasm] + histamine [cytoplasm] => H+ [cytoplasm] + ADP [cytoplasm] + phosphate [cytoplasm] + histamine [extracellular]
   Genes: KLMA_40245

15458. antiport: H+ vs histamine [e]<=>[c]
   H+ [cytoplasm] + histamine [extracellular] => H+ [extracellular] + histamine [cytoplasm]
   Genes: KLMA_20580

15459. active diffusion: histamine [c]=>[e]
   ATP [cytoplasm] + H2O [cytoplasm] + histamine [cytoplasm] => H+ [cytoplasm] + ADP [cytoplasm] + phosphate [cytoplasm] + histamine [extracellular]
   Genes: KLMA_10653

15460. antiport: H+ vs histamine [e]<=>[c]
   H+ [cytoplasm] + histamine [extracellular] => H+ [extracellular] + histamine [cytoplasm]
   Genes: KLMA_30276

15461. active diffusion: histamine [c]=>[e]
   ATP [cytoplasm] + H2O [cytoplasm] + histamine [cytoplasm] => H+ [cytoplasm] + ADP [cytoplasm] + phosphate [cytoplasm] + histamine [extracellular]
   Genes: KLMA_30034

15462. antiport: H+ vs histamine [e]<=>[c]
   H+ [cytoplasm] + histamine [extracellular] => H+ [extracellular] + histamine [cytoplasm]
   Genes: KLMA_20151

15463. active diffusion: histamine [c]=>[e]
   ATP [cytoplasm] + H2O [cytoplasm] + histamine [cytoplasm] => H+ [cytoplasm] + ADP [cytoplasm] + phosphate [cytoplasm] + histamine [extracellular]
   Genes: KLMA_80415

15464. antiport: H+ vs histamine [e]<=>[c]
   H+ [cytoplasm] + histamine [extracellular] => H+ [extracellular] + histamine [cytoplasm]
   Genes: KLMA_40084

15465. antiport: H+ vs histamine [e]<=>[c]
   H+ [extracellular] + histamine [cytoplasm] => H+ [cytoplasm] + histamine [extracellular]
   Genes: KLMA_50139

15466. antiport: H+ vs histamine [e]<=>[c]
   H+ [extracellular] + histamine [cytoplasm] => H+ [cytoplasm] + histamine [extracellular]
   Genes: KLMA_10519

15467. antiport: H+ vs histamine [e]<=>[c]
   H+ [extracellular] + histamine [cytoplasm] => H+ [cytoplasm] + histamine [extracellular]
   Genes: KLMA_10008

15468. antiport: H+ vs histamine [e]<=>[c]
   H+ [extracellular] + histamine [cytoplasm] => H+ [cytoplasm] + histamine [extracellular]
   Genes: KLMA_10010

15469. antiport: H+ vs histamine [e]<=>[c]
   H+ [extracellular] + histamine [cytoplasm] => H+ [cytoplasm] + histamine [extracellular]
   Genes: KLMA_40087

15470. antiport: H+ vs histamine [e]<=>[c]
   H+ [extracellular] + histamine [cytoplasm] => H+ [cytoplasm] + histamine [extracellular]
   Genes: KLMA_40627

15471. antiport: H+ vs histamine [e]<=>[c]
   H+ [extracellular] + histamine [cytoplasm] => H+ [cytoplasm] + histamine [extracellular]
   Genes: KLMA_20580

15472. antiport: H+ vs histamine [e]<=>[c]
   H+ [extracellular] + histamine [cytoplasm] => H+ [cytoplasm] + histamine [extracellular]
   Genes: KLMA_30276

15473. antiport: H+ vs histamine [e]<=>[c]
   H+ [extracellular] + histamine [cytoplasm] => H+ [cytoplasm] + histamine [extracellular]
   Genes: KLMA_20151

15474. antiport: H+ vs histamine [e]<=>[c]
   H+ [extracellular] + histamine [cytoplasm] => H+ [cytoplasm] + histamine [extracellular]
   Genes: KLMA_40084

15475. diffusion: histamine [c]=>[e]
   histamine [cytoplasm] => histamine [extracellular]
   Genes: KLMA_40152

15476. diffusion: histamine [c]=>[e]
   histamine [cytoplasm] => histamine [extracellular]
   Genes: KLMA_10689

15477. diffusion: histamine [c]=>[e]
   histamine [cytoplasm] => histamine [extracellular]
   Genes: KLMA_50112

15478. diffusion: histamine [c]=>[e]
   histamine [cytoplasm] => histamine [extracellular]
   Genes: KLMA_70218

15479. diffusion: histamine [c]=>[e]
   histamine [cytoplasm] => histamine [extracellular]
   Genes: KLMA_10527

15480. diffusion: histamine [c]=>[e]
   histamine [cytoplasm] => histamine [extracellular]
   Genes: KLMA_80235

15481. active diffusion: L-arginine [c]=>[e]
   ATP [cytoplasm] + H2O [cytoplasm] + L-arginine [cytoplasm] => H+ [cytoplasm] + ADP [cytoplasm] + phosphate [cytoplasm] + L-arginine [extracellular]
   Genes: KLMA_20471

15482. active diffusion: L-arginine [e]=>[c]
   ATP [cytoplasm] + H2O [cytoplasm] + L-arginine [extracellular] => H+ [cytoplasm] + ADP [cytoplasm] + phosphate [cytoplasm] + L-arginine [cytoplasm]
   Genes: KLMA_10655

15483. active diffusion: L-arginine [c]=>[e]
   ATP [cytoplasm] + H2O [cytoplasm] + L-arginine [cytoplasm] => H+ [cytoplasm] + ADP [cytoplasm] + phosphate [cytoplasm] + L-arginine [extracellular]
   Genes: KLMA_10655

15484. active diffusion: L-arginine [e]=>[c]
   ATP [cytoplasm] + H2O [cytoplasm] + L-arginine [extracellular] => H+ [cytoplasm] + ADP [cytoplasm] + phosphate [cytoplasm] + L-arginine [cytoplasm]
   Genes: KLMA_40244

15485. active diffusion: L-arginine [c]=>[e]
   ATP [cytoplasm] + H2O [cytoplasm] + L-arginine [cytoplasm] => H+ [cytoplasm] + ADP [cytoplasm] + phosphate [cytoplasm] + L-arginine [extracellular]
   Genes: KLMA_40244

15486. active diffusion: L-arginine [e]=>[c]
   ATP [cytoplasm] + H2O [cytoplasm] + L-arginine [extracellular] => H+ [cytoplasm] + ADP [cytoplasm] + phosphate [cytoplasm] + L-arginine [cytoplasm]
   Genes: KLMA_40245

15487. active diffusion: L-arginine [c]=>[e]
   ATP [cytoplasm] + H2O [cytoplasm] + L-arginine [cytoplasm] => H+ [cytoplasm] + ADP [cytoplasm] + phosphate [cytoplasm] + L-arginine [extracellular]
   Genes: KLMA_40245

15488. active diffusion: L-arginine [e]=>[c]
   ATP [cytoplasm] + H2O [cytoplasm] + L-arginine [extracellular] => H+ [cytoplasm] + ADP [cytoplasm] + phosphate [cytoplasm] + L-arginine [cytoplasm]
   Genes: KLMA_10653

15489. active diffusion: L-arginine [c]=>[e]
   ATP [cytoplasm] + H2O [cytoplasm] + L-arginine [cytoplasm] => H+ [cytoplasm] + ADP [cytoplasm] + phosphate [cytoplasm] + L-arginine [extracellular]
   Genes: KLMA_10653

15490. symport: H+, L-arginine [e]=>[c]
   H+ [extracellular] + L-arginine [extracellular] => H+ [cytoplasm] + L-arginine [cytoplasm]
   Genes: KLMA_50040

15491. antiport: agmatine vs L-arginine [e]<=>[c]
   L-arginine [cytoplasm] + agmatine [extracellular] => agmatine [cytoplasm] + L-arginine [extracellular]
   Genes: KLMA_40123

15492. symport: H+, L-arginine [e]=>[c]
   H+ [extracellular] + L-arginine [extracellular] => H+ [cytoplasm] + L-arginine [cytoplasm]
   Genes: KLMA_10106

15493. antiport: agmatine vs L-arginine [e]<=>[c]
   L-arginine [cytoplasm] + agmatine [extracellular] => agmatine [cytoplasm] + L-arginine [extracellular]
   Genes: KLMA_10394

15494. symport: H+, L-arginine [e]=>[c]
   H+ [extracellular] + L-arginine [extracellular] => H+ [cytoplasm] + L-arginine [cytoplasm]
   Genes: KLMA_60074

15495. antiport: agmatine vs L-arginine [e]<=>[c]
   L-arginine [cytoplasm] + agmatine [extracellular] => agmatine [cytoplasm] + L-arginine [extracellular]
   Genes: KLMA_10071

15496. symport: H+, L-arginine [e]=>[c]
   H+ [extracellular] + L-arginine [extracellular] => H+ [cytoplasm] + L-arginine [cytoplasm]
   Genes: KLMA_10394

15497. antiport: agmatine vs L-arginine [e]<=>[c]
   L-arginine [cytoplasm] + agmatine [extracellular] => agmatine [cytoplasm] + L-arginine [extracellular]
   Genes: KLMA_80054

15498. symport: H+, L-arginine [e]=>[c]
   H+ [extracellular] + L-arginine [extracellular] => H+ [cytoplasm] + L-arginine [cytoplasm]
   Genes: KLMA_10071

15499. antiport: agmatine vs L-arginine [e]<=>[c]
   L-arginine [cytoplasm] + agmatine [extracellular] => agmatine [cytoplasm] + L-arginine [extracellular]
   Genes: KLMA_50232

15500. symport: H+, L-arginine [e]=>[c]
   H+ [extracellular] + L-arginine [extracellular] => H+ [cytoplasm] + L-arginine [cytoplasm]
   Genes: KLMA_80054

15501. antiport: agmatine vs L-arginine [e]<=>[c]
   L-arginine [cytoplasm] + agmatine [extracellular] => agmatine [cytoplasm] + L-arginine [extracellular]
   Genes: KLMA_10532

15502. symport: H+, L-arginine [e]=>[c]
   H+ [extracellular] + L-arginine [extracellular] => H+ [cytoplasm] + L-arginine [cytoplasm]
   Genes: KLMA_30509

15503. antiport: H+ vs L-arginine [e]<=>[c]
   L-arginine [cytoplasm] + H+ [extracellular] => H+ [cytoplasm] + L-arginine [extracellular]
   Genes: KLMA_70001

15504. symport: H+, L-arginine [e]=>[c]
   H+ [extracellular] + L-arginine [extracellular] => H+ [cytoplasm] + L-arginine [cytoplasm]
   Genes: KLMA_10107

15505. antiport: H+ vs L-arginine [e]<=>[c]
   L-arginine [cytoplasm] + H+ [extracellular] => H+ [cytoplasm] + L-arginine [extracellular]
   Genes: KLMA_60041

15506. symport: H+, L-arginine [e]=>[c]
   H+ [extracellular] + L-arginine [extracellular] => H+ [cytoplasm] + L-arginine [cytoplasm]
   Genes: KLMA_30073

15507. antiport: H+ vs L-arginine [e]<=>[c]
   L-arginine [cytoplasm] + H+ [extracellular] => H+ [cytoplasm] + L-arginine [extracellular]
   Genes: KLMA_20366

15508. symport: H+, L-arginine [e]=>[c]
   H+ [extracellular] + L-arginine [extracellular] => H+ [cytoplasm] + L-arginine [cytoplasm]
   Genes: KLMA_80416

15509. antiport: H+ vs L-arginine [e]<=>[c]
   L-arginine [cytoplasm] + H+ [extracellular] => H+ [cytoplasm] + L-arginine [extracellular]
   Genes: KLMA_30073

15510. symport: H+, L-arginine [e]=>[c]
   H+ [extracellular] + L-arginine [extracellular] => H+ [cytoplasm] + L-arginine [cytoplasm]
   Genes: KLMA_30017

15511. antiport: H+ vs L-arginine [e]<=>[c]
   L-arginine [cytoplasm] + H+ [extracellular] => H+ [cytoplasm] + L-arginine [extracellular]
   Genes: KLMA_80416

15512. symport: H+, L-arginine [e]=>[c]
   H+ [extracellular] + L-arginine [extracellular] => H+ [cytoplasm] + L-arginine [cytoplasm]
   Genes: KLMA_70214

15513. antiport: H+ vs L-arginine [e]<=>[c]
   L-arginine [cytoplasm] + H+ [extracellular] => H+ [cytoplasm] + L-arginine [extracellular]
   Genes: KLMA_30093

15514. symport: H+, L-arginine [e]=>[c]
   H+ [extracellular] + L-arginine [extracellular] => H+ [cytoplasm] + L-arginine [cytoplasm]
   Genes: KLMA_60221

15515. antiport: H+ vs L-arginine [e]<=>[c]
   L-arginine [cytoplasm] + H+ [extracellular] => H+ [cytoplasm] + L-arginine [extracellular]
   Genes: KLMA_20795

15516. symport: H+, L-arginine [e]=>[c]
   H+ [extracellular] + L-arginine [extracellular] => H+ [cytoplasm] + L-arginine [cytoplasm]
   Genes: KLMA_50232

15517. antiport: H+ vs L-arginine [e]<=>[c]
   L-arginine [cytoplasm] + H+ [extracellular] => H+ [cytoplasm] + L-arginine [extracellular]
   Genes: KLMA_20485

15518. symport: H+, L-arginine [e]=>[c]
   H+ [extracellular] + L-arginine [extracellular] => H+ [cytoplasm] + L-arginine [cytoplasm]
   Genes: KLMA_30352

15519. antiport: H+ vs L-arginine [e]<=>[c]
   L-arginine [cytoplasm] + H+ [extracellular] => H+ [cytoplasm] + L-arginine [extracellular]
   Genes: KLMA_20592

15520. symport: H+, L-arginine [e]=>[c]
   H+ [extracellular] + L-arginine [extracellular] => H+ [cytoplasm] + L-arginine [cytoplasm]
   Genes: KLMA_50507

15521. antiport: H+ vs L-arginine [e]<=>[c]
   L-arginine [cytoplasm] + H+ [extracellular] => H+ [cytoplasm] + L-arginine [extracellular]
   Genes: KLMA_50233

15522. symport: H+, L-arginine [e]=>[c]
   H+ [extracellular] + L-arginine [extracellular] => H+ [cytoplasm] + L-arginine [cytoplasm]
   Genes: KLMA_10532

15523. antiport: H+ vs L-arginine [e]<=>[c]
   L-arginine [cytoplasm] + H+ [extracellular] => H+ [cytoplasm] + L-arginine [extracellular]
   Genes: KLMA_70354

15524. symport: H+, L-arginine [e]=>[c]
   H+ [extracellular] + L-arginine [extracellular] => H+ [cytoplasm] + L-arginine [cytoplasm]
   Genes: KLMA_10386

15525. antiport: H+ vs L-arginine [e]<=>[c]
   L-arginine [cytoplasm] + H+ [extracellular] => H+ [cytoplasm] + L-arginine [extracellular]
   Genes: KLMA_50433

15526. symport: H+, L-arginine [e]=>[c]
   H+ [extracellular] + L-arginine [extracellular] => H+ [cytoplasm] + L-arginine [cytoplasm]
   Genes: KLMA_70384

15527. antiport: H+ vs L-arginine [e]<=>[c]
   L-arginine [cytoplasm] + H+ [extracellular] => H+ [cytoplasm] + L-arginine [extracellular]
   Genes: KLMA_40096

15528. symport: H+, L-arginine [e]=>[c]
   H+ [extracellular] + L-arginine [extracellular] => H+ [cytoplasm] + L-arginine [cytoplasm]
   Genes: KLMA_80006

15529. antiport: H+ vs L-arginine [e]<=>[c]
   L-arginine [cytoplasm] + H+ [extracellular] => H+ [cytoplasm] + L-arginine [extracellular]
   Genes: KLMA_20544

15530. symport: H+, L-arginine [e]=>[c]
   H+ [extracellular] + L-arginine [extracellular] => H+ [cytoplasm] + L-arginine [cytoplasm]
   Genes: KLMA_80007

15531. antiport: H+ vs L-arginine [e]<=>[c]
   L-arginine [cytoplasm] + H+ [extracellular] => H+ [cytoplasm] + L-arginine [extracellular]
   Genes: KLMA_20151

15532. symport: H+, L-arginine [e]=>[c]
   H+ [extracellular] + L-arginine [extracellular] => H+ [cytoplasm] + L-arginine [cytoplasm]
   Genes: KLMA_10102

15533. antiport: H+ vs L-arginine [e]<=>[c]
   L-arginine [cytoplasm] + H+ [extracellular] => H+ [cytoplasm] + L-arginine [extracellular]
   Genes: KLMA_40084

15534. symport: H+, L-arginine [e]=>[c]
   H+ [extracellular] + L-arginine [extracellular] => H+ [cytoplasm] + L-arginine [cytoplasm]
   Genes: KLMA_70152

15535. antiport: H+ vs L-arginine [e]<=>[c]
   L-arginine [cytoplasm] + H+ [extracellular] => H+ [cytoplasm] + L-arginine [extracellular]
   Genes: KLMA_50139

15536. symport: H+, L-arginine [e]=>[c]
   H+ [extracellular] + L-arginine [extracellular] => H+ [cytoplasm] + L-arginine [cytoplasm]
   Genes: KLMA_80122

15537. antiport: H+ vs L-arginine [e]<=>[c]
   L-arginine [cytoplasm] + H+ [extracellular] => H+ [cytoplasm] + L-arginine [extracellular]
   Genes: KLMA_80068

15538. symport: H+, L-arginine [e]=>[c]
   H+ [extracellular] + L-arginine [extracellular] => H+ [cytoplasm] + L-arginine [cytoplasm]
   Genes: KLMA_40123

15539. antiport: H+ vs L-arginine [e]<=>[c]
   L-arginine [cytoplasm] + H+ [extracellular] => H+ [cytoplasm] + L-arginine [extracellular]
   Genes: KLMA_80174

15540. symport: H+, L-arginine [e]=>[c]
   H+ [extracellular] + L-arginine [extracellular] => H+ [cytoplasm] + L-arginine [cytoplasm]
   Genes: KLMA_10005

15541. antiport: H+ vs L-arginine [e]<=>[c]
   L-arginine [cytoplasm] + H+ [extracellular] => H+ [cytoplasm] + L-arginine [extracellular]
   Genes: KLMA_10789

15542. symport: H+, L-arginine [e]=>[c]
   H+ [extracellular] + L-arginine [extracellular] => H+ [cytoplasm] + L-arginine [cytoplasm]
   Genes: KLMA_20833

15543. antiport: H+ vs L-arginine [e]<=>[c]
   L-arginine [cytoplasm] + H+ [extracellular] => H+ [cytoplasm] + L-arginine [extracellular]
   Genes: KLMA_60531

15544. symport: H+, L-arginine [e]=>[c]
   H+ [extracellular] + L-arginine [extracellular] => H+ [cytoplasm] + L-arginine [cytoplasm]
   Genes: KLMA_50637

15545. antiport: H+ vs L-arginine [e]<=>[c]
   L-arginine [cytoplasm] + H+ [extracellular] => H+ [cytoplasm] + L-arginine [extracellular]
   Genes: KLMA_80071

15546. symport: L-arginine, L-lysine [e]=>[c]
   L-arginine [extracellular] + L-lysine [extracellular] => L-arginine [cytoplasm] + L-lysine [cytoplasm]
   Genes: KLMA_10169

15547. antiport: H+ vs L-arginine [e]<=>[c]
   L-arginine [cytoplasm] + H+ [extracellular] => H+ [cytoplasm] + L-arginine [extracellular]
   Genes: KLMA_10009

15548. symport: L-arginine, L-lysine [e]=>[c]
   L-arginine [extracellular] + L-lysine [extracellular] => L-arginine [cytoplasm] + L-lysine [cytoplasm]
   Genes: KLMA_10684

15549. antiport: H+ vs L-arginine [e]<=>[c]
   L-arginine [cytoplasm] + H+ [extracellular] => H+ [cytoplasm] + L-arginine [extracellular]
   Genes: KLMA_30001

15550. antiport: agmatine vs L-arginine [e]<=>[c]
   agmatine [cytoplasm] + L-arginine [extracellular] => L-arginine [cytoplasm] + agmatine [extracellular]
   Genes: KLMA_40123

15551. antiport: H+ vs L-arginine [e]<=>[c]
   L-arginine [cytoplasm] + H+ [extracellular] => H+ [cytoplasm] + L-arginine [extracellular]
   Genes: KLMA_50001

15552. antiport: agmatine vs L-arginine [e]<=>[c]
   agmatine [cytoplasm] + L-arginine [extracellular] => L-arginine [cytoplasm] + agmatine [extracellular]
   Genes: KLMA_10394

15553. antiport: H+ vs L-arginine [e]<=>[c]
   L-arginine [cytoplasm] + H+ [extracellular] => H+ [cytoplasm] + L-arginine [extracellular]
   Genes: KLMA_60558

15554. antiport: agmatine vs L-arginine [e]<=>[c]
   agmatine [cytoplasm] + L-arginine [extracellular] => L-arginine [cytoplasm] + agmatine [extracellular]
   Genes: KLMA_10071

15555. diffusion: L-arginine [e]<=>[c]
   L-arginine [cytoplasm] => L-arginine [extracellular]
   Genes: KLMA_70001

15556. antiport: agmatine vs L-arginine [e]<=>[c]
   agmatine [cytoplasm] + L-arginine [extracellular] => L-arginine [cytoplasm] + agmatine [extracellular]
   Genes: KLMA_80054

15557. diffusion: L-arginine [e]<=>[c]
   L-arginine [cytoplasm] => L-arginine [extracellular]
   Genes: KLMA_30276

15558. antiport: agmatine vs L-arginine [e]<=>[c]
   agmatine [cytoplasm] + L-arginine [extracellular] => L-arginine [cytoplasm] + agmatine [extracellular]
   Genes: KLMA_50232

15559. diffusion: L-arginine [e]<=>[c]
   L-arginine [cytoplasm] => L-arginine [extracellular]
   Genes: KLMA_20151

15560. antiport: agmatine vs L-arginine [e]<=>[c]
   agmatine [cytoplasm] + L-arginine [extracellular] => L-arginine [cytoplasm] + agmatine [extracellular]
   Genes: KLMA_10532

15561. diffusion: L-arginine [e]<=>[c]
   L-arginine [cytoplasm] => L-arginine [extracellular]
   Genes: KLMA_40084

15562. antiport: H+ vs L-arginine [e]<=>[c]
   H+ [cytoplasm] + L-arginine [extracellular] => L-arginine [cytoplasm] + H+ [extracellular]
   Genes: KLMA_70001

15563. diffusion: L-arginine [e]<=>[c]
   L-arginine [cytoplasm] => L-arginine [extracellular]
   Genes: KLMA_50139

15564. antiport: H+ vs L-arginine [e]<=>[c]
   H+ [cytoplasm] + L-arginine [extracellular] => L-arginine [cytoplasm] + H+ [extracellular]
   Genes: KLMA_60041

15565. diffusion: L-arginine [e]<=>[c]
   L-arginine [cytoplasm] => L-arginine [extracellular]
   Genes: KLMA_10519

15566. antiport: H+ vs L-arginine [e]<=>[c]
   H+ [cytoplasm] + L-arginine [extracellular] => L-arginine [cytoplasm] + H+ [extracellular]
   Genes: KLMA_20366

15567. diffusion: L-arginine [e]<=>[c]
   L-arginine [cytoplasm] => L-arginine [extracellular]
   Genes: KLMA_10008

15568. antiport: H+ vs L-arginine [e]<=>[c]
   H+ [cytoplasm] + L-arginine [extracellular] => L-arginine [cytoplasm] + H+ [extracellular]
   Genes: KLMA_30073

15569. diffusion: L-arginine [e]<=>[c]
   L-arginine [cytoplasm] => L-arginine [extracellular]
   Genes: KLMA_10010

15570. antiport: H+ vs L-arginine [e]<=>[c]
   H+ [cytoplasm] + L-arginine [extracellular] => L-arginine [cytoplasm] + H+ [extracellular]
   Genes: KLMA_80416

15571. diffusion: L-arginine [e]<=>[c]
   L-arginine [cytoplasm] => L-arginine [extracellular]
   Genes: KLMA_40087

15572. antiport: H+ vs L-arginine [e]<=>[c]
   H+ [cytoplasm] + L-arginine [extracellular] => L-arginine [cytoplasm] + H+ [extracellular]
   Genes: KLMA_30093

15573. diffusion: L-arginine [e]<=>[c]
   L-arginine [cytoplasm] => L-arginine [extracellular]
   Genes: KLMA_50065

15574. antiport: H+ vs L-arginine [e]<=>[c]
   H+ [cytoplasm] + L-arginine [extracellular] => L-arginine [cytoplasm] + H+ [extracellular]
   Genes: KLMA_20795

15575. diffusion: L-arginine [e]<=>[c]
   L-arginine [cytoplasm] => L-arginine [extracellular]
   Genes: KLMA_40627

15576. antiport: H+ vs L-arginine [e]<=>[c]
   H+ [cytoplasm] + L-arginine [extracellular] => L-arginine [cytoplasm] + H+ [extracellular]
   Genes: KLMA_20485

15577. diffusion: L-arginine [e]<=>[c]
   L-arginine [cytoplasm] => L-arginine [extracellular]
   Genes: KLMA_30001

15578. antiport: H+ vs L-arginine [e]<=>[c]
   H+ [cytoplasm] + L-arginine [extracellular] => L-arginine [cytoplasm] + H+ [extracellular]
   Genes: KLMA_20592

15579. diffusion: L-arginine [e]<=>[c]
   L-arginine [cytoplasm] => L-arginine [extracellular]
   Genes: KLMA_50001

15580. antiport: H+ vs L-arginine [e]<=>[c]
   H+ [cytoplasm] + L-arginine [extracellular] => L-arginine [cytoplasm] + H+ [extracellular]
   Genes: KLMA_50233

15581. diffusion: L-arginine [e]<=>[c]
   L-arginine [cytoplasm] => L-arginine [extracellular]
   Genes: KLMA_60558

15582. antiport: H+ vs L-arginine [e]<=>[c]
   H+ [cytoplasm] + L-arginine [extracellular] => L-arginine [cytoplasm] + H+ [extracellular]
   Genes: KLMA_70354

15583. antiport: H+ vs L-arginine [e]<=>[c]
   H+ [cytoplasm] + L-arginine [extracellular] => L-arginine [cytoplasm] + H+ [extracellular]
   Genes: KLMA_50433

15584. antiport: H+ vs L-arginine [e]<=>[c]
   H+ [cytoplasm] + L-arginine [extracellular] => L-arginine [cytoplasm] + H+ [extracellular]
   Genes: KLMA_40096

15585. antiport: H+ vs L-arginine [e]<=>[c]
   H+ [cytoplasm] + L-arginine [extracellular] => L-arginine [cytoplasm] + H+ [extracellular]
   Genes: KLMA_20544

15586. antiport: H+ vs L-arginine [e]<=>[c]
   H+ [cytoplasm] + L-arginine [extracellular] => L-arginine [cytoplasm] + H+ [extracellular]
   Genes: KLMA_20151

15587. antiport: H+ vs L-arginine [e]<=>[c]
   H+ [cytoplasm] + L-arginine [extracellular] => L-arginine [cytoplasm] + H+ [extracellular]
   Genes: KLMA_40084

15588. antiport: H+ vs L-arginine [e]<=>[c]
   H+ [cytoplasm] + L-arginine [extracellular] => L-arginine [cytoplasm] + H+ [extracellular]
   Genes: KLMA_50139

15589. antiport: H+ vs L-arginine [e]<=>[c]
   H+ [cytoplasm] + L-arginine [extracellular] => L-arginine [cytoplasm] + H+ [extracellular]
   Genes: KLMA_80068

15590. antiport: H+ vs L-arginine [e]<=>[c]
   H+ [cytoplasm] + L-arginine [extracellular] => L-arginine [cytoplasm] + H+ [extracellular]
   Genes: KLMA_80174

15591. antiport: H+ vs L-arginine [e]<=>[c]
   H+ [cytoplasm] + L-arginine [extracellular] => L-arginine [cytoplasm] + H+ [extracellular]
   Genes: KLMA_10789

15592. antiport: H+ vs L-arginine [e]<=>[c]
   H+ [cytoplasm] + L-arginine [extracellular] => L-arginine [cytoplasm] + H+ [extracellular]
   Genes: KLMA_60531

15593. antiport: H+ vs L-arginine [e]<=>[c]
   H+ [cytoplasm] + L-arginine [extracellular] => L-arginine [cytoplasm] + H+ [extracellular]
   Genes: KLMA_80071

15594. antiport: H+ vs L-arginine [e]<=>[c]
   H+ [cytoplasm] + L-arginine [extracellular] => L-arginine [cytoplasm] + H+ [extracellular]
   Genes: KLMA_10009

15595. antiport: H+ vs L-arginine [e]<=>[c]
   H+ [cytoplasm] + L-arginine [extracellular] => L-arginine [cytoplasm] + H+ [extracellular]
   Genes: KLMA_30001

15596. antiport: H+ vs L-arginine [e]<=>[c]
   H+ [cytoplasm] + L-arginine [extracellular] => L-arginine [cytoplasm] + H+ [extracellular]
   Genes: KLMA_50001

15597. antiport: H+ vs L-arginine [e]<=>[c]
   H+ [cytoplasm] + L-arginine [extracellular] => L-arginine [cytoplasm] + H+ [extracellular]
   Genes: KLMA_60558

15598. diffusion: L-arginine [e]<=>[c]
   L-arginine [extracellular] => L-arginine [cytoplasm]
   Genes: KLMA_70001

15599. diffusion: L-arginine [e]<=>[c]
   L-arginine [extracellular] => L-arginine [cytoplasm]
   Genes: KLMA_30276

15600. diffusion: L-arginine [e]<=>[c]
   L-arginine [extracellular] => L-arginine [cytoplasm]
   Genes: KLMA_20151

15601. diffusion: L-arginine [e]<=>[c]
   L-arginine [extracellular] => L-arginine [cytoplasm]
   Genes: KLMA_40084

15602. diffusion: L-arginine [e]<=>[c]
   L-arginine [extracellular] => L-arginine [cytoplasm]
   Genes: KLMA_50139

15603. diffusion: L-arginine [e]<=>[c]
   L-arginine [extracellular] => L-arginine [cytoplasm]
   Genes: KLMA_10519

15604. diffusion: L-arginine [e]<=>[c]
   L-arginine [extracellular] => L-arginine [cytoplasm]
   Genes: KLMA_10008

15605. diffusion: L-arginine [e]<=>[c]
   L-arginine [extracellular] => L-arginine [cytoplasm]
   Genes: KLMA_10010

15606. diffusion: L-arginine [e]<=>[c]
   L-arginine [extracellular] => L-arginine [cytoplasm]
   Genes: KLMA_40087

15607. diffusion: L-arginine [e]<=>[c]
   L-arginine [extracellular] => L-arginine [cytoplasm]
   Genes: KLMA_50065

15608. diffusion: L-arginine [e]<=>[c]
   L-arginine [extracellular] => L-arginine [cytoplasm]
   Genes: KLMA_40627

15609. diffusion: L-arginine [e]<=>[c]
   L-arginine [extracellular] => L-arginine [cytoplasm]
   Genes: KLMA_30001

15610. diffusion: L-arginine [e]<=>[c]
   L-arginine [extracellular] => L-arginine [cytoplasm]
   Genes: KLMA_50001

15611. diffusion: L-arginine [e]<=>[c]
   L-arginine [extracellular] => L-arginine [cytoplasm]
   Genes: KLMA_60558

15612. antiport: agmatine vs D-arginine [e]<=>[c]
   D-arginine [cytoplasm] + agmatine [extracellular] => agmatine [cytoplasm] + D-arginine [extracellular]
   Genes: KLMA_40123

15613. antiport: agmatine vs D-arginine [e]<=>[c]
   agmatine [cytoplasm] + D-arginine [extracellular] => D-arginine [cytoplasm] + agmatine [extracellular]
   Genes: KLMA_40123

15614. antiport: agmatine vs D-arginine [e]<=>[c]
   D-arginine [cytoplasm] + agmatine [extracellular] => agmatine [cytoplasm] + D-arginine [extracellular]
   Genes: KLMA_10394

15615. antiport: agmatine vs D-arginine [e]<=>[c]
   agmatine [cytoplasm] + D-arginine [extracellular] => D-arginine [cytoplasm] + agmatine [extracellular]
   Genes: KLMA_10394

15616. antiport: agmatine vs D-arginine [e]<=>[c]
   D-arginine [cytoplasm] + agmatine [extracellular] => agmatine [cytoplasm] + D-arginine [extracellular]
   Genes: KLMA_10071

15617. antiport: agmatine vs D-arginine [e]<=>[c]
   agmatine [cytoplasm] + D-arginine [extracellular] => D-arginine [cytoplasm] + agmatine [extracellular]
   Genes: KLMA_10071

15618. antiport: agmatine vs D-arginine [e]<=>[c]
   D-arginine [cytoplasm] + agmatine [extracellular] => agmatine [cytoplasm] + D-arginine [extracellular]
   Genes: KLMA_80054

15619. antiport: agmatine vs D-arginine [e]<=>[c]
   agmatine [cytoplasm] + D-arginine [extracellular] => D-arginine [cytoplasm] + agmatine [extracellular]
   Genes: KLMA_80054

15620. antiport: agmatine vs D-arginine [e]<=>[c]
   D-arginine [cytoplasm] + agmatine [extracellular] => agmatine [cytoplasm] + D-arginine [extracellular]
   Genes: KLMA_50232

15621. antiport: agmatine vs D-arginine [e]<=>[c]
   agmatine [cytoplasm] + D-arginine [extracellular] => D-arginine [cytoplasm] + agmatine [extracellular]
   Genes: KLMA_50232

15622. antiport: agmatine vs D-arginine [e]<=>[c]
   D-arginine [cytoplasm] + agmatine [extracellular] => agmatine [cytoplasm] + D-arginine [extracellular]
   Genes: KLMA_10532

15623. antiport: agmatine vs D-arginine [e]<=>[c]
   agmatine [cytoplasm] + D-arginine [extracellular] => D-arginine [cytoplasm] + agmatine [extracellular]
   Genes: KLMA_10532

15624. antiport: agmatine vs H+ [e]=>[c]
   H+ [cytoplasm] + agmatine [extracellular] => H+ [extracellular] + agmatine [cytoplasm]
   Genes: KLMA_20580

15625. antiport: agmatine vs H+ [e]=>[c]
   H+ [extracellular] + agmatine [cytoplasm] => H+ [cytoplasm] + agmatine [extracellular]
   Genes: KLMA_20580

15626. antiport: D-arginine vs H+ [e]<=>[c]
   H+ [extracellular] + D-arginine [cytoplasm] => H+ [cytoplasm] + D-arginine [extracellular]
   Genes: KLMA_70354

15627. symport: D-arginine, H+ [e]=>[c]
   H+ [extracellular] + D-arginine [extracellular] => H+ [cytoplasm] + D-arginine [cytoplasm]
   Genes: KLMA_50040

15628. antiport: D-arginine vs H+ [e]<=>[c]
   H+ [extracellular] + D-arginine [cytoplasm] => H+ [cytoplasm] + D-arginine [extracellular]
   Genes: KLMA_60531

15629. symport: D-arginine, H+ [e]=>[c]
   H+ [extracellular] + D-arginine [extracellular] => H+ [cytoplasm] + D-arginine [cytoplasm]
   Genes: KLMA_10071

15630. antiport: D-arginine vs H+ [e]<=>[c]
   H+ [extracellular] + D-arginine [cytoplasm] => H+ [cytoplasm] + D-arginine [extracellular]
   Genes: KLMA_60041

15631. symport: D-arginine, H+ [e]=>[c]
   H+ [extracellular] + D-arginine [extracellular] => H+ [cytoplasm] + D-arginine [cytoplasm]
   Genes: KLMA_80054

15632. antiport: D-arginine vs H+ [e]<=>[c]
   H+ [extracellular] + D-arginine [cytoplasm] => H+ [cytoplasm] + D-arginine [extracellular]
   Genes: KLMA_30093

15633. symport: D-arginine, H+ [e]=>[c]
   H+ [extracellular] + D-arginine [extracellular] => H+ [cytoplasm] + D-arginine [cytoplasm]
   Genes: KLMA_30509

15634. antiport: D-arginine vs H+ [e]<=>[c]
   H+ [extracellular] + D-arginine [cytoplasm] => H+ [cytoplasm] + D-arginine [extracellular]
   Genes: KLMA_20795

15635. symport: D-arginine, H+ [e]=>[c]
   H+ [extracellular] + D-arginine [extracellular] => H+ [cytoplasm] + D-arginine [cytoplasm]
   Genes: KLMA_10107

15636. antiport: D-arginine vs H+ [e]<=>[c]
   H+ [extracellular] + D-arginine [cytoplasm] => H+ [cytoplasm] + D-arginine [extracellular]
   Genes: KLMA_20485

15637. symport: D-arginine, H+ [e]=>[c]
   H+ [extracellular] + D-arginine [extracellular] => H+ [cytoplasm] + D-arginine [cytoplasm]
   Genes: KLMA_30073

15638. antiport: D-arginine vs H+ [e]<=>[c]
   H+ [extracellular] + D-arginine [cytoplasm] => H+ [cytoplasm] + D-arginine [extracellular]
   Genes: KLMA_20592

15639. symport: D-arginine, H+ [e]=>[c]
   H+ [extracellular] + D-arginine [extracellular] => H+ [cytoplasm] + D-arginine [cytoplasm]
   Genes: KLMA_30017

Subsystem: Transport